One subsystem of FNEF8-bin_6_1 (celawson87/reverseEcology), a genome-scale metabolic model of an organism or community that the file does not name: 5 reactions and 5 genes.
The model file names no subsystems; reactions are grouped by the subsystem or pathway that their identifiers have in BiGG, VMH, KEGG or MetaCyc, so a group may be only a fragment of its pathway.

reaction | equation | compartment | EC | gene rule | PMID
Succinyl CoA 2 3 4 5 tetrahydropyridine 2 6 dicarboxylate N succinyltransferase | CoA + N-Succinyl-L-2-amino-6-oxopimelate → H2O + Succinyl-CoA + tetrahydrodipicolinate | cytosol | 2.3.1.117 | FNEF8-bin_6_._genome_._CDS_._3761 or FNEF8-bin_6_._genome_._CDS_._3761 | -
N-Succinyl-LL-2,6-diaminoheptanedioate amidohydrolase | H2O + N-Succinyl-L-2,6-diaminopimelate ⇌ Succinate + LL-2,6-Diaminopimelate | cytosol | 3.5.1.18 | FNEF8-bin_6_._genome_._CDS_._3762 | -
LL-2,6-Diaminoheptanedioate 2-epimerase | LL-2,6-Diaminopimelate ⇌ meso-2,6-Diaminopimelate | cytosol | 5.1.1.7 | FNEF8-bin_6_._genome_._CDS_._2978 | -
UDP N acetylmuramoyl L alanyl D glutamate L meso 2 6 diaminoheptanedioate gamma ligase ADP forming | ATP + meso-2,6-Diaminopimelate + UDP-N-acetylmuramoyl-L-alanyl-D-glutamate → ADP + Phosphate + H+ + UDP-N-acetylmuramoyl-L-alanyl-D-gamma-glutamyl-meso-2-6-diaminopimelate | cytosol | 6.3.2.13 | FNEF8-bin_6_._genome_._CDS_._2608 | -
meso 2 6 diaminoheptanedioate carboxy lyase L lysine forming | H+ + meso-2,6-Diaminopimelate → CO2 + L-Lysine | cytosol | 4.1.1.20 | FNEF8-bin_6_._genome_._CDS_._2722 | -

Genes: FNEF8-bin_6_._genome_._CDS_._2978, FNEF8-bin_6_._genome_._CDS_._2608, FNEF8-bin_6_._genome_._CDS_._2722, FNEF8-bin_6_._genome_._CDS_._3761, FNEF8-bin_6_._genome_._CDS_._3762

Subsystem: Lysine biosynthesis